Path2Models BMID000000140889: Lysine degradation
Organism: Bacillus tusciae (strain DSM 2912 / NBRC 15312 / T2)
7 reactions and 16 genes.
The model assigns no subsystems; reactions are grouped by the KEGG pathway of their KEGG reaction, so a group may be only a fragment of its pathway. Arrows are two-way because the pipeline did not curate directions.

1. (S)-3-Hydroxybutanoyl-CoA hydro-lyase, EC 4.2.1.-, 4.2.1.116, 4.2.1.17, 4.2.1.55
   H2O + crotonoyl-CoA(4-) ⇌ (S)-3-hydroxybutanoyl-CoA(4-)  (intracellular)
   Genes: Btus_2339

2. (S)-3-Hydroxybutanoyl-CoA:NAD+ oxidoreductase, EC 1.1.1.157, 1.1.1.211, 1.1.1.35
   H(+) + NADH(2-) + acetoacetyl-CoA(4-) ⇌ (S)-3-hydroxybutanoyl-CoA(4-) + NAD(+)  (intracellular)
   Genes: Btus_1056 or Btus_1244 or Btus_2561 or Btus_3276

3. 4-Trimethylammoniobutanal:NAD+ 1-oxidoreductase, EC 1.2.1.3, 1.2.1.47
   H2O + NAD(+) + 4-trimethylammoniobutanal ⇌ 2 H(+) + NADH(2-) + 4-(trimethylammonio)butanoate  (intracellular)
   Genes: Btus_0847 or Btus_1063 or Btus_1241

4. Butanoyl-CoA:(acceptor) 2,3-oxidoreductase, EC 1.3.1.44, 1.3.8.1, 1.3.99.2
   H(+) + NADH(2-) + crotonoyl-CoA(4-) ⇌ butanoyl-CoA + NAD(+)  (intracellular)
   Genes: Btus_1268 or Btus_1288 or Btus_1727 or Btus_2452

5. Acetyl-CoA:acetyl-CoA C-acetyltransferase, EC 2.3.1.16, 2.3.1.9
   CoA + acetoacetyl-CoA(4-) ⇌ 2 acetyl-CoA(4-)  (intracellular)
   Genes: Btus_3242 or Btus_3277

6. 2-Oxoadipate:lipoamde 2-oxidoreductase(decarboxylating and acceptor-succinylating), EC 1.2.4.2
   2 H(+) + 2-oxoadipate(2-) + Enzyme N6-(lipoyl)lysine ⇌ CO(2) + [Dihydrolipoyllysine-residue succinyltransferase] S-glutaryldihydrolipoyllysine  (intracellular)
   Genes: Btus_1382

7. Glutaryl-CoA:dihydrolipoamide S-succinyltransferase, EC 2.3.1.61
   dihydrolipoylprotein + glutaryl-CoA(5-) ⇌ CoA + [Dihydrolipoyllysine-residue succinyltransferase] S-glutaryldihydrolipoyllysine  (intracellular)
   Genes: Btus_1381